# Nitrogen cycle - Desulfobulbus oralis
KEGG pathway deo01310
Organism: Desulfobulbus oralis (Prokaryotes > Bacteria > Thermodesulfobacteriota > Desulfobulbus)
The steps and any description are KEGG's general ones. This genome's genes are matched to them by orthology.
Class: Pathway map

## Reactions
* Nitrite => Ammonia. Ammonia + 2 H2O + 6 Ferricytochrome c <=> Nitrite + 6 Ferrocytochrome c + 6 H+ (R05712, EC 1.7.2.2). Catalysed by nitrite reductase (cytochrome c-552): CAY53_02715; cytochrome c nitrite reductase small subunit: CAY53_02710.
